Carotenoid biosynthesis in Pseudomonas putida KT2440
Subsystem of RA12 (SystemsBioinformatics/pub-data), a genome-scale metabolic model of Pseudomonas putida KT2440. It holds 10 reactions and 1 gene.

reaction | equation | compartment | EC | gene rule | PMID
alpha-carotene,reduced ferredoxin [iron-sulfur] cluster:oxygen 3-oxidoreductase | Oxygen + H+ + 2 Reduced ferredoxin + alpha-Carotene <-> H2O + 2 Oxidized ferredoxin + Zeinoxanthin | system | 1.14.15.24, 1.14.-.- | PP_3246 | -
beta-carotene,reduced ferredoxin [iron-sulfur] cluster:oxygen 3-oxidoreductase | Oxygen + H+ + 2 Reduced ferredoxin + beta-Carotene <-> H2O + 2 Oxidized ferredoxin + beta-Cryptoxanthin | system | 1.14.13.-, 1.14.15.24, 1.14.-.- | PP_3246 | -
beta-cryptoxanthin,reduced ferredoxin [iron-sulfur] cluster:oxygen 3-oxidoreductase | Oxygen + H+ + 2 Reduced ferredoxin + beta-Cryptoxanthin <-> H2O + 2 Oxidized ferredoxin + Zeaxanthin | system | 1.14.13.-, 1.14.15.24, 1.14.-.- | PP_3246 | -
echinenone,reduced ferredoxin [iron-sulfur] cluster:oxygen 3-oxidoreductase | Oxygen + H+ + 2 Reduced ferredoxin + Echinenone -> H2O + 2 Oxidized ferredoxin + 3'-Hydroxyechinenone | system | 1.14.13.-, 1.14.15.24 | PP_3246 | -
3'-hydroxyechinenone,reduced ferredoxin [iron-sulfur] cluster:oxygen 3-oxidoreductase | Oxygen + H+ + 2 Reduced ferredoxin + 3'-Hydroxyechinenone -> H2O + 2 Oxidized ferredoxin + Adonixanthin | system | 1.14.15.24 | PP_3246 | -
echinenone,reduced ferredoxin [iron-sulfur] cluster:oxygen 3-oxidoreductase | Oxygen + H+ + 2 Reduced ferredoxin + Echinenone -> H2O + 2 Oxidized ferredoxin + 3-Hydroxyechinenone | system | 1.14.15.24 | PP_3246 | -
3-hydroxyechinenone,reduced ferredoxin [iron-sulfur] cluster:oxygen 3-oxidoreductase | Oxygen + H+ + 2 Reduced ferredoxin + 3-Hydroxyechinenone -> H2O + 2 Oxidized ferredoxin + Adonixanthin | system | 1.14.15.24 | PP_3246 | -
canthaxanthin,reduced ferredoxin [iron-sulfur] cluster:oxygen 3-oxidoreductase | Oxygen + H+ + 2 Reduced ferredoxin + Canthaxanthin -> H2O + 2 Oxidized ferredoxin + Phoenicoxanthin | system | 1.14.15.24 | PP_3246 | -
phoenicoxanthin,reduced ferredoxin [iron-sulfur] cluster:oxygen 3'-oxidoreductase | Oxygen + H+ + 2 Reduced ferredoxin + Phoenicoxanthin -> H2O + 2 Oxidized ferredoxin + Astaxanthin | system | 1.14.15.24 | PP_3246 | -
alpha-cryptoxanthin,reduced ferredoxin [iron-sulfur] cluster:oxygen 3-oxidoreductase | Oxygen + H+ + 2 Reduced ferredoxin + alpha-Cryptoxanthin -> H2O + 2 Oxidized ferredoxin + Lutein | system | 1.14.15.24 | PP_3246 | -